Phosphatidylethanolamine Biosynthesis PE(22:5(7Z,10Z,13Z,16Z,19Z)/22:5(7Z,10Z,13Z,16Z,19Z)) (SMP0015805, PW016677)

Organism: Homo sapiens
Category: Metabolite Pathway / Metabolic

Steps:
1. Ethanolamine + Adenosine triphosphate => Adenosine diphosphate + Hydrogen Ion + O-Phosphoethanolamine; catalyst: Choline kinase alpha (CHKA); EC 2.7.1.82
2. Cytidine triphosphate + O-Phosphoethanolamine => CDP-Ethanolamine + Pyrophosphate; catalyst: Ethanolamine-phosphate cytidylyltransferase (PCYT2); EC 2.7.7.14
3. CDP-Ethanolamine + DG(22:5(7Z,10Z,13Z,16Z,19Z)/22:5(7Z,10Z,13Z,16Z,19Z)/0:0) => Cytidine monophosphate + PE(22:5(7Z,10Z,13Z,16Z,19Z)/22:5(7Z,10Z,13Z,16Z,19Z)); catalyst: Choline/ethanolaminephosphotransferase 1 (CEPT1)
4. PC(22:5(7Z,10Z,13Z,16Z,19Z)/22:5(7Z,10Z,13Z,16Z,19Z)) + L-Serine => PS(22:5(7Z,10Z,13Z,16Z,19Z)/22:5(7Z,10Z,13Z,16Z,19Z)) + Choline; catalyst: Phosphatidylserine synthase 1 (PTDSS1); EC 2.7.8.-
5. PS(22:5(7Z,10Z,13Z,16Z,19Z)/22:5(7Z,10Z,13Z,16Z,19Z)) => Carbon dioxide + PE(22:5(7Z,10Z,13Z,16Z,19Z)/22:5(7Z,10Z,13Z,16Z,19Z)); catalyst: Phosphatidylserine decarboxylase proenzyme (PISD)

Linked pathways:
Phosphatidylcholine Biosynthesis via PC(22:5(7Z,10Z,13Z,16Z,19Z)/22:5(7Z,10Z,13Z,16Z,19Z))

Proteins:
Phosphatidylserine synthase 1 (PTDSS1, P48651); Phosphatidylserine decarboxylase proenzyme (PISD, Q9UG56); Ethanolamine-phosphate cytidylyltransferase (PCYT2, Q99447); Choline/ethanolaminephosphotransferase 1 (CEPT1, Q9Y6K0); Choline kinase alpha (CHKA, P35790)

Metabolites:
Adenosine diphosphate; Adenosine triphosphate; CDP-Ethanolamine; Carbon dioxide; Choline; Cytidine monophosphate; Cytidine triphosphate; DG(22:5(7Z,10Z,13Z,16Z,19Z)/22:5(7Z,10Z,13Z,16Z,19Z)/0:0); Ethanolamine; Hydrogen Ion; L-Serine; O-Phosphoethanolamine; PC(22:5(7Z,10Z,13Z,16Z,19Z)/22:5(7Z,10Z,13Z,16Z,19Z)); PE(22:5(7Z,10Z,13Z,16Z,19Z)/22:5(7Z,10Z,13Z,16Z,19Z)); PS(22:5(7Z,10Z,13Z,16Z,19Z)/22:5(7Z,10Z,13Z,16Z,19Z)); Pyrophosphate

Summary:
Phosphatidylethanolamines (PE) are a class of phospholipids that incorporate a phosphoric acid headgroup into a diacylglycerol backbone. They are the second most abundant phospholipid in eukaryotic cell membranes, and contrary to phosphatidylcholine, it is concentrated with phosphatidylserine in the cell membrane's inner leaflet. In Homo sapiens, there exist two phosphatidylethanolamine biosynthesis pathways. In the visualization, all enzymes that are dark green in colour are membrane-localized. The first pathway synthesizes phosphatidylethanolamine from ethanolamine via the Kennedy pathway. First, the cytosol-localized enzyme choline/ethanolamine kinase catalyzes the conversion of choline into phosphocholine. Second, choline-phosphate cytidylyltransferase, localized to the endoplasmic reticulum membrane, catalyzes the conversion of phosphocholine to CDP-choline. Last, choline/ethanolaminephosphotransferase catalyzes phosphatidylcholine biosynthesis from CDP-choline. It requires either magnesium or manganese ions as cofactors. Phosphatidylethanolamine is also synthesized from phosphatidylserine at the mitochondrial inner membrane by phosphatidylserine decarboxylase. Phosphatidylserine, itself, is synthesized using a base-exchange reaction with phosphatidylcholine. This reaction is catalyzed by phosphatidylserine synthase which is located in the endoplasmic reticulum membrane.

References:
PMID 22791820, PMID 10893425, PMID 19915674, PMID 1618328, PMID 16554811, PMID 15489334, PMID 9083101, PMID 14702039